Reactions with no subsystem in an organism or community that the file does not name (part 2 of 2)
Subsystem of 2015_02_16_model (marichards/methanococcus), a genome-scale metabolic model of an organism or community that the file does not name. It holds 204 reactions and 121 genes.

104. isoheptadecanoyl-CDPdiacylglycerol:sn-glycerol-3-phosphate 3-phosphatidyltransferase (rxn10259_c0), EC 2.7.8.5
   CDP-1_2-diisoheptadecanoylglycerol + Glycerol-3-phosphate -> CMP + Diisoheptadecanoylphosphatidylglycerophosphate  (cytosol)

105. isoheptadecanoyl-glycerol-3-phosphate O-acyltransferase (rxn10205_c0), EC 2.3.1.15
   Iso C170 CoA C38H64N7O17P3S1 + Glycerol-3-phosphate -> CoA + 1-isoheptadecanoyl-sn-glycerol_3-phosphate  (cytosol)

106. alpha-ketopimelate:CoA ligase (rxn10435_c0)
   Acetyl-CoA + H2O + 2-oxoheptanedioic_acid <-> H + CoA + (R)-(homo)3citrate  (cytosol)
   Genes: mmp0153

107. indolepyruvate ferredoxin oxidoreductase (rxn10561_c0)
   CoA + Oxidizedferredoxin + Indole-3-pyruvate <-> H + CO2 + Reducedferredoxin + S-2-(indol-3-yl)acetyl-CoA  (cytosol)
   Genes: (mmp0315 and mmp0316) or (mmp0713 and mmp0714)

108. fumarate reductase (rxn08528_c0), EC 1.3.99.1
   Fumarate + 2-Demethylmenaquinol_8 <-> Succinate + 2-Demethylmenaquinone_8  (cytosol)
   Genes: (mmp1277 and mmp1067) or mmp1277

109. Trimethylamine N-oxide reductase (demethylmenaquinol 8) (rxn09315_c0)
   H2O + 2-Demethylmenaquinone_8 + CH33N -> H + 2-Demethylmenaquinol_8 + CH33NO  (cytosol)
   Genes: mmp1502

110. protoporphyrinogen oxidase (anaerobic) (rxn09180_c0), EC 1.3.3.4
   3 Succinate + Protoporphyrin -> 3 Fumarate + ProtoporphyrinogenIX  (cytosol)

111. 2-Acetolactate pyruvate-lyase (carboxylating) (rxn02185_c0), EC 2.2.1.6
   ALCTT + TPP <-> Pyruvate + 2-Hydroxyethyl-ThPP  (cytosol)
   Genes: mmp0651 and mmp0650

112. (S)-2-Aceto-2-hydroxybutanoate pyruvate-lyase (carboxylating) (rxn03194_c0), EC 2.2.1.6
   2-Hydroxyethyl-ThPP + 2-Oxobutyrate <-> 2-Aceto-2-hydroxybutanoate + TPP  (cytosol)
   Genes: mmp0651 and mmp0650

113. isochorismate:2-oxoglutarate:cyclodienyltransferase(decarboxylating, (rxn04675_c0), EC 2.5.1.64, 4.1.1.71, 4.1.3.-
   CO2 + Pyruvate + SHCHC -> H + 2-Oxoglutarate + Isochorismate  (cytosol)

114. aminopeptidase (rxn12639_c0), EC 3.4.13.18
   H2O + Ala-Gln <-> L-Alanine + L-Glutamine  (cytosol)
   Genes: mmp1204 or mmp1444

115. aminopeptidase (rxn12633_c0), EC 3.4.13.18
   H2O + ala-L-asp-L <-> L-Alanine + L-Aspartate  (cytosol)
   Genes: mmp1204 or mmp1444

116. aminopeptidase (rxn12642_c0), EC 3.4.13.18
   H2O + Ala-His <-> L-Alanine + L-Histidine  (cytosol)
   Genes: mmp1204 or mmp1444

117. NCAIR synthetase and NCAIR mutase (rxn05229_c0)
   ATP + AIR + H2CO3 -> H + Phosphate + 5'-Phosphoribosyl-4-carboxy-5-aminoimidazole + ADP  (cytosol)
   Genes: mmp0282

118. isohexadecanoyl-phosphatidate cytidylyltransferase (rxn10225_c0), EC 2.7.7.41
   1_2-diisohexadecanoyl-sn-glycerol_3-phosphate + CTP <-> CDP-1_2-diisohexadecanoylglycerol + PPi  (cytosol)
   Genes: mmp1698

119. isohexadecanoyl-CDPdiacylglycerol-serine O-phosphatidyltransferase (rxn10231_c0), EC 2.7.8.8
   L-Serine + CDP-1_2-diisohexadecanoylglycerol -> H + CMP + Diisohexadecanoylphosphatidylserine  (cytosol)
   Genes: mmp1171

120. D-Glucose-6-phosphate ketol-isomerase (rxn00558_c0), EC 5.3.1.9
   D-glucose-6-phosphate <-> D-fructose-6-phosphate  (cytosol)
   Genes: mmp1295

121. ADP:D-fructose-6-phosphate 1-phosphotransferase (rxn04043_c0), EC 2.7.1.146
   ADP + D-fructose-6-phosphate <-> D-fructose-1_6-bisphosphate + AMP  (cytosol)
   Genes: mmp1296

122. NAD kinase (dTTP) (rxn10060_c0), EC 2.7.1.23
   NAD + TTP <-> NADP + dTDP  (cytosol)
   Genes: mmp1489

123. myristoyl-lipoteichoic acid synthesis (n=24), linked, N-acetylglucosamine substituted (rxn10308_c0), EC 2.7.8.-
   Myristoyllipoteichoic_acid_n=24__linked__unsubstituted + 24 UDP-N-acetylglucosamine <-> 24 UDP + Myristoyllipoteichoic_acid_n=24__linked__N-acetyl-D-glucosamine  (cytosol)
   Genes: mmp1423

124. FACOAL150(ISO) (rxn05249_c0), EC 6.2.1.3
   H + CoA + ATP + fa3 -> PPi + AMP + Iso C150 CoA C36H60N7O17P3S1  (cytosol)
   Genes: mmp0566

125. Undecaprenyl-diphospho-N-acetylmuramoyl-(N-acetylglucosamine)- (rxn03409_c0), EC 6.3.1.2
   ATP + NH3 + Undecaprenyl-diphospho-N-acetylmuramoyl-N-acetylglucosamine-L-ala-D-glu-meso-2-6-diaminopimeloyl-D-ala-D-ala -> H + Phosphate + ADP + Undecaprenyl-diphospho-N-acetylmuramoyl-N-acetylglucosamine-L-alanyl-D-glutaminyl-meso-2_6-diaminopimeloyl-D-alanyl-D-alanine  (cytosol)
   Genes: mmp1206

126. S-adenosyl-L-methionine:cobalt-factor-II C20-methyltransferase (rxn04046_c0), EC 2.1.1.151
   S-Adenosyl-L-methionine + Cobalt-precorrin_2 <-> H + S-Adenosyl-homocysteine + Cobalt-precorrin_3  (cytosol)
   Genes: mmp0319

127. Protein biosynthesis (rxn13782_c0)
   -> Protein_biosynthesis  (cytosol)
   Genes: mmp1060 and mmp0326 and mmp0946 and mmp0575 and mmp0397 and mmp1592 and mmp1255 and mmp1011 and mmp1026 and mmp1474 and mmp0697 and mmp1510 and mmp0263 and mmp1614 and mmp0584 and mmp1496 and mmp0414 and mmp1616

128. anteisoheptadecanoyl-lipoteichoic acid synthesis (n=24), linked, N-acetylglucosamine substituted (rxn10311_c0), EC 2.7.8.-
   24 UDP-N-acetylglucosamine + Anteisoheptadecanoyllipoteichoic_acid_n=24__linked__unsubstituted <-> 24 UDP + Anteisoheptadecanoyllipoteichoic_acid_n=24__linked__N-acetyl-D-glucosamine  (cytosol)
   Genes: mmp1423

129. 2-Acetolactate carboxy-lyase (rxn02113_c0), EC 4.1.1.5
   H + ALCTT -> CO2 + ACTN  (cytosol)
   Genes: mmp0613

130. DNA replication (rxn13783_c0)
   -> DNA_replication  (cytosol)
   Genes: (mmp0402 or mmp1397) and mmp1516 and mmp0594 and mmp0956 and mmp1286 and mmp0970

131. CDP-diacylglycerol synthetase (n-C14:1) (rxn08308_c0), EC 2.7.7.41
   CTP + 1_2-ditetradec-7-enoyl-sn-glycerol_3-phosphate <-> PPi + CDP-1_2-ditetradec-7-enoylglycerol  (cytosol)
   Genes: mmp1698

132. Phosphatidylserine syntase (n-C14:1) (rxn09207_c0), EC 2.7.8.8
   L-Serine + CDP-1_2-ditetradec-7-enoylglycerol -> H + CMP + phosphatidylserine_ditetradec-7-enoyl  (cytosol)
   Genes: mmp1171

133. 2-Acetolactate methylmutase (rxn02187_c0), EC 5.4.99.3, 1.1.1.86
   ALCTT <-> 2-Oxo-3-hydroxyisovalerate  (cytosol)
   Genes: mmp0654

134. CDP-diacylglycerol synthetase (n-C16:0) (rxn08309_c0), EC 2.7.7.41
   CTP + 1_2-dihexadecanoyl-sn-glycerol_3-phosphate <-> PPi + CDP-1_2-dihexadecanoylglycerol  (cytosol)
   Genes: mmp1698

135. Phosphatidylserine syntase (n-C16:0) (rxn09208_c0), EC 2.7.8.8
   L-Serine + CDP-1_2-dihexadecanoylglycerol -> H + CMP + phosphatidylserine_dihexadecanoyl  (cytosol)
   Genes: mmp1171

136. CDP-diacylglycerol synthetase (n-C18:1) (rxn08312_c0), EC 2.7.7.41
   CTP + 1_2-dioctadec-11-enoyl-sn-glycerol_3-phosphate <-> PPi + CDP-1_2-dioctadec-11-enoylglycerol  (cytosol)
   Genes: mmp1698

137. Phosphatidylserine syntase (n-C18:1) (rxn09211_c0), EC 2.7.8.8
   L-Serine + CDP-1_2-dioctadec-11-enoylglycerol -> H + CMP + phosphatidylserine_dioctadec-11-enoyl  (cytosol)
   Genes: mmp1171

138. isohexadecanoyl-lipoteichoic acid synthesis (n=24), linked, N-acetylglucosamine substituted (rxn10315_c0), EC 2.7.8.-
   24 UDP-N-acetylglucosamine + Isohexadecanoyllipoteichoic_acid_n=24__linked__unsubstituted <-> 24 UDP + Isohexadecanoyllipoteichoic_acid_n=24__linked__N-acetyl-D-glucosamine  (cytosol)
   Genes: mmp1423

139. stearoyl-lipoteichoic acid synthesis (n=24), linked, N-acetylglucosamine substituted (rxn10309_c0), EC 2.7.8.-
   24 UDP-N-acetylglucosamine + Stearoyllipoteichoic_acid_n=24__linked__unsubstituted <-> 24 UDP + Stearoyllipoteichoic_acid_n=24__linked__N-acetyl-D-glucosamine  (cytosol)
   Genes: mmp1423

140. FACOAL160(ISO) (rxn05250_c0), EC 6.2.1.3
   H + CoA + ATP + fa6 -> PPi + AMP + Iso C160 CoA C37H62N7O17P3S1  (cytosol)
   Genes: mmp0566

141. Dihydrolipoamide:NAD+ oxidoreductase (rxn01241_c0), EC 1.8.1.4
   NAD + Dihydrolipoamide <-> H + NADH + Lipoamide  (cytosol)
   Genes: mmp1332

142. hydrogen peroxide reductase (thioredoxin) (rxn09296_c0), EC 1.11.1.-
   Reduced thioredoxin + H2O2 -> Oxidized thioredoxin + 2 H2O  (cytosol)
   Genes: mmp1635 or mmp0958

143. isotetradecanoyl-phosphatidate cytidylyltransferase (rxn10222_c0), EC 2.7.7.41
   CTP + 1_2-diisotetradecanoyl-sn-glycerol_3-phosphate <-> PPi + CDP-1_2-diisotetradecanoylglycerol  (cytosol)
   Genes: mmp1698

144. isotetradecanoyl-CDPdiacylglycerol-serine O-phosphatidyltransferase (rxn10228_c0), EC 2.7.8.8
   L-Serine + CDP-1_2-diisotetradecanoylglycerol -> H + CMP + Diisotetradecanoylphosphatidylserine  (cytosol)
   Genes: mmp1171

145. RNA transcription (rxn13784_c0)
   -> RNA_transcription  (cytosol)
   Genes: mmp1526 and mmp0323

146. FACOAL170(ISO) (rxn05252_c0), EC 6.2.1.3
   H + CoA + ATP + fa11 -> PPi + AMP + Iso C170 CoA C38H64N7O17P3S1  (cytosol)
   Genes: mmp0566

147. Biotin synthase (rxn08180_c0), EC 2.8.1.6
   S-Adenosyl-L-methionine + Dethiobiotin + S -> H + L-Methionine + 5'-Deoxyadenosine + BIOT  (cytosol)
   Genes: mmp1238

148. CDP-diacylglycerol synthetase (n-C14:0) (rxn08307_c0), EC 2.7.7.41
   CTP + 1_2-ditetradecanoyl-sn-glycerol_3-phosphate <-> PPi + CDP-1_2-ditetradecanoylglycerol  (cytosol)
   Genes: mmp1698

149. Phosphatidylserine syntase (n-C14:0) (rxn09206_c0), EC 2.7.8.8
   L-Serine + CDP-1_2-ditetradecanoylglycerol -> H + CMP + phosphatidylserine_ditetradecanoyl  (cytosol)
   Genes: mmp1171

150. FACOAL140(ISO) (rxn05247_c0), EC 6.2.1.3
   H + CoA + ATP + fa1 -> PPi + AMP + Iso C140 CoA C35H58N7O17P3S1  (cytosol)
   Genes: mmp0566

151. Methyltransferase (rxn11944_c0), EC 2.1.1.-
   Tetrahydropteroyltri-L-glutamate + S-Adenosyl-L-methionine -> H + 5-Methyltetrahydropteroyltri-L-glutamate + S-Adenosyl-homocysteine  (cytosol)
   Genes: mmp0401

152. FACOAL150(anteiso) (rxn05248_c0), EC 6.2.1.3
   H + CoA + ATP + fa4 -> PPi + AMP + Anteiso C150 CoA C36H60N7O17P3S1  (cytosol)
   Genes: mmp0566

153. isopentadecanoyl-phosphatidate cytidylyltransferase (rxn10223_c0), EC 2.7.7.41
   CTP + 1_2-diisopentadecanoyl-sn-glycerol_3-phosphate <-> PPi + CDP-1_2-diisopentadecanoylglycerol  (cytosol)
   Genes: mmp1698

154. isopentadecanoyl-CDPdiacylglycerol-serine O-phosphatidyltransferase (rxn10229_c0), EC 2.7.8.8
   L-Serine + CDP-1_2-diisopentadecanoylglycerol -> H + CMP + Diisopentadecanoylphosphatidylserine  (cytosol)
   Genes: mmp1171

155. palmitoyl-lipoteichoic acid synthesis (n=24), linked, N-acetylglucosamine substituted (rxn10307_c0), EC 2.7.8.-
   24 UDP-N-acetylglucosamine + Palmitoyllipoteichoic_acid_n=24__linked__unsubstituted <-> 24 UDP + Palmitoyllipoteichoic_acid_n=24__linked__N-acetyl-D-glucosamine  (cytosol)
   Genes: mmp1423

156. isotetradecanoyl-lipoteichoic acid synthesis (n=24), linked, N-acetylglucosamine substituted (rxn10312_c0), EC 2.7.8.-
   24 UDP-N-acetylglucosamine + Isotetradecanoyllipoteichoic_acid_n=24__linked__unsubstituted <-> 24 UDP + Isotetradecanoyllipoteichoic_acid_n=24__linked__N-acetyl-D-glucosamine  (cytosol)
   Genes: mmp1423

157. FACOAL170(anteiso) (rxn05251_c0), EC 6.2.1.3
   H + CoA + ATP + fa12 -> PPi + AMP + Anteiso C170 CoA C38H64N7O17P3S1  (cytosol)
   Genes: mmp0566

158. isoheptadecanoyl-lipoteichoic acid synthesis (n=24), linked, N-acetylglucosamine substituted (rxn10310_c0), EC 2.7.8.-
   24 UDP-N-acetylglucosamine + Isoheptadecanoyllipoteichoic_acid_n=24__linked__unsubstituted <-> 24 UDP + Isoheptadecanoyllipoteichoic_acid_n=24__linked__N-acetyl-D-glucosamine  (cytosol)
   Genes: mmp1423

159. Undecaprenyl-diphospho-N-acetylmuramoyl-(N-acetylglucosamine)- (rxn03406_c0), EC 6.3.1.2
   ATP + NH3 + Undecaprenyl-diphospho-N-acetylmuramoyl-N-acetylglucosamine-L-alanyl-D-glutamyl-L-lysyl-D-alanyl-D-alanine -> H + Phosphate + ADP + Undecaprenyl-diphospho-N-acetylmuramoyl-N-acetylglucosamine-L-alanyl-D-glutaminyl-L-lysyl-D-alanyl-D-alanine  (cytosol)
   Genes: mmp1206

160. cpd00155 phosphorylase (rxn05740_c0), EC 2.4.1.1
   H + Phosphate + Glycogen <-> Glucose-1-phosphate + glycogenn-1  (cytosol)
   Genes: mmp1220

161. aminopeptidase (rxn12638_c0)
   H2O + gly-pro-L -> H + Glycine + L-Proline  (cytosol)
   Genes: mmp1204 or mmp1444

162. aminopeptidase (rxn12643_c0), EC 3.4.13.18
   H2O + Ala-Leu -> L-Alanine + L-Leucine  (cytosol)
   Genes: mmp1204 or mmp1444

163. CDP-diacylglycerol synthetase (n-C12:0) (rxn08306_c0), EC 2.7.7.41
   CTP + 1_2-didodecanoyl-sn-glycerol_3-phosphate <-> PPi + CDP-1_2-didodecanoylglycerol  (cytosol)
   Genes: mmp1698

164. Phosphatidylserine syntase (n-C12:0) (rxn09205_c0), EC 2.7.8.8
   L-Serine + CDP-1_2-didodecanoylglycerol -> H + CMP + phosphatidylserine_didodecanoyl  (cytosol)
   Genes: mmp1171

165. fatty-acid--CoA ligase (octadecenoate) (rxn09448_c0), EC 6.2.1.3
   H + CoA + ATP + octadecenoate -> PPi + AMP + Octadecenoyl-CoA  (cytosol)
   Genes: mmp0566

166. Fatty acid oxidation (double bond on odd num. carbon), peroxisomal (rxn09467_c0)
   8 CoA + 8 H2O + 8 NAD + 7 O2 + Octadecenoyl-CoA -> 8 H + 9 Acetyl-CoA + 8 NADH + 7 H2O2  (cytosol)

167. anteisopentadecanoyl-lipoteichoic acid synthesis (n=24), linked, N-acetylglucosamine substituted (rxn10314_c0), EC 2.7.8.-
   24 UDP-N-acetylglucosamine + Anteisopentadecanoyllipoteichoic_acid_n=24__linked__unsubstituted <-> 24 UDP + Anteisopentadecanoyllipoteichoic_acid_n=24__linked__N-acetyl-D-glucosamine  (cytosol)
   Genes: mmp1423

168. anteisopentadecanoyl-phosphatidate cytidylyltransferase (rxn10224_c0), EC 2.7.7.41
   CTP + 1_2-dianteisopentadecanoyl-sn-glycerol_3-phosphate <-> CDP-1_2-dianteisopentadecanoylglycerol + PPi  (cytosol)
   Genes: mmp1698

169. anteisopentadecanoyl-CDPdiacylglycerol-serine O-phosphatidyltransferase (rxn10230_c0), EC 2.7.8.8
   L-Serine + CDP-1_2-dianteisopentadecanoylglycerol -> H + Dianteisopentadecanoylphosphatidylserine + CMP  (cytosol)
   Genes: mmp1171

170. CDP-diacylglycerol synthetase (n-C16:1) (rxn08310_c0), EC 2.7.7.41
   CTP + 1_2-dihexadec-9-enoyl-sn-glycerol_3-phosphate <-> PPi + CDP-1_2-dihexadec-9-enoylglycerol  (cytosol)
   Genes: mmp1698

171. Phosphatidylserine syntase (n-C16:1) (rxn09209_c0), EC 2.7.8.8
   L-Serine + CDP-1_2-dihexadec-9-enoylglycerol -> H + CMP + phosphatidylserine_dihexadec-9-enoyl  (cytosol)
   Genes: mmp1171

172. fatty-acid--CoA ligase (hexadecenoate), peroxisomal (rxn09450_c0), EC 6.2.1.3
   H + CoA + ATP + hexadecenoate -> PPi + AMP + Hexadecenoyl-CoA  (cytosol)
   Genes: mmp0566

173. isopentadecanoyl-lipoteichoic acid synthesis (n=24), linked, N-acetylglucosamine substituted (rxn10313_c0), EC 2.7.8.-
   24 UDP-N-acetylglucosamine + Isopentadecanoyllipoteichoic_acid_n=24__linked__unsubstituted <-> 24 UDP + Isopentadecanoyllipoteichoic_acid_n=24__linked__N-acetyl-D-glucosamine  (cytosol)
   Genes: mmp1423

174. rxn04132 (rxn04132_c0)
   H2O + 5-Hydroxyisourate -> CO2 + R-Allantoin  (cytosol)

175. rxn04133 (rxn04133_c0)
   H2O + 5-Hydroxyisourate -> CO2 + Allantoin  (cytosol)

176. adenylate kinase (Inorganic triphosphate) (rxn10052_c0), EC 2.7.4.3
   H + AMP + Triphosphate -> ADP + PPi  (cytosol)

177. FMN-dependent monooxygenase (taurine) (rxn05737_c0), EC 1.14.14.5
   O2 + Taurine + FMNH2 -> Sulfite + H2O + Aminoacetaldehyde + FMN  (cytosol)
   Genes: mmp0058

178. aldehyde dehydrogenase (aminoacetaldehyde, NAD) (rxn05735_c0)
   H2O + NAD + Aminoacetaldehyde -> 2 H + NADH + Glycine  (cytosol)
   Genes: mmp1487

179. D-Glucose-1-phosphate:riboflavin 5'-phosphotransferase (rxn00393_c0), EC 2.7.1.42
   FMN + (2R,3S,4R,5R)-2,3,4,5,6-pentahydroxyhexanal -> Riboflavin + Glucose-1-phosphate  (cytosol)

180. LPS heptose kinase I (LPS core synthesis) (rxn08708_c0), EC 2.7.-.-
   ATP + heptosyl-heptosyl-kdo2-lipidA -> ADP + phospho-heptosyl-heptosyl-kdo2-lipidA  (cytosol)

181. heptosyltransferase III (LPS core synthesis) (rxn08712_c0), EC 2.4.1.-
   ADP-L-glycero-D-manno-heptose + phospho-heptosyl-heptosyl-kdo2-lipidA -> ADP + heptosyl-phospho-heptosyl-heptosyl-kdo2-lipidA  (cytosol)

182. LPS heptose kinase II (LPS core synthesis) (rxn08709_c0)
   ATP + heptosyl-phospho-heptosyl-heptosyl-kdo2-lipidA -> ADP + phospho-heptosyl-phospho-heptosyl-heptosyl-kdo2-lipidA  (cytosol)

183. 3-deoxy-D-manno-octulosonic acid transferase III (LPS core biosynthesis) (rxn08954_c0)
   CMP-KDO + phospho-heptosyl-phospho-heptosyl-heptosyl-kdo2-lipidA -> CMP + kdo-phospho-heptosyl-phospho-heptosyl-heptosyl-kdo2-lipidA  (cytosol)

184. rhamnosyltransferase I (LPS core biosynthesis) (rxn09225_c0)
   dTDP-rhamnose + kdo-phospho-heptosyl-phospho-heptosyl-heptosyl-kdo2-lipidA -> dTDP + inner_core_oligosaccharide_lipid_A  (cytosol)

185. glucosyltransferase I (LPS core synthesis) (rxn08618_c0), EC 2.4.1.-
   UDP-glucose + inner_core_oligosaccharide_lipid_A -> UDP + glucosyl-inner_core_oligosaccharide_lipid_A  (cytosol)
   Genes: mmp1293

186. galactosyltransferase I (LPS core synthesis) (rxn08583_c0), EC 2.4.1.-
   UDP-glucose + glucosyl-inner_core_oligosaccharide_lipid_A -> UDP + galactosyl-glucosyl-inner_core_oligosaccharide_lipid_A  (cytosol)

187. glucosyltransferase II (LPS core synthesis) (rxn08619_c0), EC 2.4.1.-
   UDP-glucose + galactosyl-glucosyl-inner_core_oligosaccharide_lipid_A -> UDP + glucosyl-galactosyl-glucosyl-inner_core_oligosaccharide_lipid_A  (cytosol)

188. glucosyltransferase III (LPS core synthesis) (rxn08620_c0), EC 2.4.1.-
   UDP-glucose + glucosyl-galactosyl-glucosyl-inner_core_oligosaccharide_lipid_A -> UDP + glucosyl-glucosyl-galactosyl-glucosyl-inner_core_oligosaccharide_lipid_A  (cytosol)

189. guanylate kinase (GMP:dATP) (rxn09562_c0), EC 2.7.4.8
   dATP + GMP -> dADP + GDP  (cytosol)

190. 2-octaprenyl-6-methoxyphenol hydroxylase (rxn12224_c0)
   O2 + 2-Octaprenyl-6-methoxyphenol -> H2O + 2-Octaprenyl-6-methoxy-1_4-benzoquinone  (cytosol)

191. Adenosine 3',5'-bisphosphate 3'(2')-phosphohydrolase (rxn00137_c0), EC 3.1.3.7
   H2O + Adenosine_3-5-bisphosphate -> H + Phosphate + AMP  (cytosol)

192. DHNAOT7 (rxn05267_c0)
   CO2 + NADH + PPi + 2 Demethylmenaquinone 7 -> NAD + all-trans-Heptaprenyl_diphosphate + 1-4-Dihydroxy-2-naphthoate  (cytosol)

193. O-Succinylbenzoyl-CoA 1,4-dihydroxy-2-naphthoate-lyase (rxn02898_c0), EC 4.1.3.36
   CoA + 1-4-Dihydroxy-2-naphthoate -> Succinylbenzoyl-CoA  (cytosol)

194. rxn12008 (rxn12008_c0), EC 2.5.1.-
   Isopentenyldiphosphate + all-trans-Heptaprenyl_diphosphate -> PPi + Farnesylfarnesylgeraniol  (cytosol)
   Genes: mmp0045

195. trans-hexaprenyltranstransferase (rxn03891_c0), EC 2.5.1.30
   Isopentenyldiphosphate + all-trans-Hexaprenyl_diphosphate <-> PPi + all-trans-Heptaprenyl_diphosphate  (cytosol)
   Genes: mmp0045

196. 2-octaprenylphenol hydroxylase (rxn12225_c0)
   O2 + 2 2-Octaprenylphenol -> 2 2-Octaprenyl-6-hydroxyphenol  (cytosol)

197. 2,3-diketo-5-methylthio-1-phosphopentane degradation reaction (rxn08349_c0)
   3 H2O + 2 NAD + 2_3-diketo5-methylthio-1-phosphopentane -> 5 H + Phosphate + Formate + 2 NADH + 4-methylthio_2-oxobutyrate  (cytosol)

198. Formate dehydrogenase (Fdh)
   H + Formate + Coenzyme_F420 <-> CO2 + Reduced_coenzyme_F420  (cytosol)
   Genes: (mmp0138 and mmp0139) or (mmp1297 and mmp1298)

199. PPTT (rxn03892_c0), EC 2.5.1.33
   Isopentenyldiphosphate + All trans Pentaprenyl diphosphate C25H41O7P2 -> PPi + all-trans-Hexaprenyl_diphosphate  (cytosol)
   Genes: mmp0045

200. APSPTi (rxn05256_c0), EC 1.8.4.10
   Reduced thioredoxin + APS -> Oxidized thioredoxin + Sulfite + AMP  (cytosol)
   Genes: mmp1681

201. sulfoethylcysteine synthase (rxn10598_c0)
   H + NADH + 2-(sulfomethyl)thiazolidine-4-carboxylate <-> NAD + sulfoethylcysteine  (cytosol)

202. Dsr-LP
   3 H2O + NAD + H2S -> H + Sulfite + NADH + 4 H2  (cytosol)

203. threo-iso(homo)2citrate dehydrogenase (rxn10610_c0)
   NAD + (-)threo-iso(homo)2citrate <-> CO2 + NADH + 2-oxoheptanedioic_acid  (cytosol)
   Genes: mmp0880

204. threo-iso(homo)3citrate dehydrogenase (rxn10611_c0)
   NAD + (-)threo-iso(homo)3citrate <-> CO2 + NADH + 2-Oxosuberate  (cytosol)
   Genes: mmp0880